One subsystem of Path2Models BMID000000141633, a genome-scale metabolic model of Gloeobacter violaceus (strain PCC 7421): 8 reactions and 7 genes.
The model assigns no subsystems; reactions are grouped by the KEGG pathway of their KEGG reaction, so a group may be only a fragment of its pathway. Arrows are two-way because the pipeline did not curate directions.

reaction | equation | compartment | EC | gene rule | PMID
pyridoxine 5'-phosphate synthase | H(+) + 2 H2O + pyridoxine 5'-phosphate(2-) + phosphate <-> 3-ammonio-2-oxopropyl phosphate(1-) + 1-deoxy-D-xylulose 5-phosphate(2-) | intracellular | 2.6.99.2 | gvip010 or MetaCyc_GH9A_103_MONOMER | -
R07406 | 2 H(+) + (2S)-2-amino-3-oxo-4-(phosphonatooxy)butanoate <-> 3-ammonio-2-oxopropyl phosphate(1-) + CO(2) | intracellular | 1.1.1.262 | - | -
Pyridoxine 5-phosphate:oxygen oxidoreductase | dioxygen + pyridoxine 5'-phosphate(2-) <-> pyridoxal 5'-phosphate + hydrogen peroxide | intracellular | 1.4.3.5 | - | -
O-Phospho-4-hydroxy-L-threonine phospho-lyase (adding water) | H2O + 4-(phosphonooxy)-L-threonine <-> 4-hydroxy-L-threonine + phosphate | intracellular | 4.2.3.1 | gvip204 or gvip275 or gvip326 | -
NAD-dependent threonine 4-phosphate dehydrogenase | 2 H(+) + NADH(2-) + (2S)-2-amino-3-oxo-4-(phosphonatooxy)butanoate <-> 4-(phosphonooxy)-L-threonine + NAD(+) | intracellular | 1.1.1.262 | glr0970 or MetaCyc_GH9A_979_MONOMER | -
4-phospho-D-erythronate:NAD+ 2-oxidoreductase | H(+) + NADH(2-) + (R)-3-hydroxy-2-oxo-4-(phosphonatoooxy)butanoate <-> 4-O-phosphonato-D-erythronate(3-) + NAD(+) | intracellular | 1.1.1.290 | - | -
D-erythrose 4-phosphate:NAD+ oxidoreductase | H2O + D-erythrose 4-phosphate(2-) + NAD(+) <-> 2 H(+) + NADH(2-) + 4-O-phosphonato-D-erythronate(3-) | intracellular | 1.2.1.72 | - | -
O-Phospho-4-hydroxy-L-threonine:2-oxoglutarate aminotransferase | 2-oxoglutarate + 4-(phosphonooxy)-L-threonine <-> (R)-3-hydroxy-2-oxo-4-(phosphonatoooxy)butanoate + L-glutamate | intracellular | 2.6.1.52 | - | -

Genes: gvip204, gvip275, gvip326, glr0970, MetaCyc_GH9A_979_MONOMER, gvip010, MetaCyc_GH9A_103_MONOMER

Subsystem: Vitamin B6 metabolism